Transport in Helicobacter pylori SouthAfrica20
Subsystem of 1352356.3 (emmamglass/PATHGENN), a genome-scale metabolic model of Helicobacter pylori SouthAfrica20. It holds 35 reactions.
The model file names no subsystems; reactions are grouped by the subsystem or pathway that their identifiers have in BiGG, VMH, KEGG or MetaCyc, so a group may be only a fragment of its pathway.

reaction | equation | compartment | EC | gene rule | PMID
L-arginine transport via diffusion (extracellular to periplasm) | L-Arginine [extracellular] → L-Arginine [cytosol] | several | - | - | -
manganese transport in via permease (no H+) | Mn2+ [extracellular] → Mn2+ [cytosol] | several | - | - | -
L-methionine transport via diffusion (extracellular to periplasm) | L-Methionine [extracellular] → L-Methionine [cytosol] | several | - | - | -
cobalt (Co+2) transport via diffusion (extracellular to periplasm) | Co2+ [extracellular] → Co2+ [cytosol] | several | - | - | -
L-isoleucine transport via diffusion (extracellular to periplasm) | L-Isoleucine [extracellular] → L-Isoleucine [cytosol] | several | - | - | -
Vitamin B6 Transport (Plasma Membrane) | Pyridoxol [extracellular] → Pyridoxol [cytosol] | several | - | - | -
Potassium uptake | K+ [extracellular] → K+ [cytosol] | several | 1.A.1.-.- | - | -
L-leucine transport via diffusion (extracellular to periplasm) | L-Leucine [extracellular] → L-Leucine [cytosol] | several | - | - | -
chloride (Cl-1) transport via diffusion (extracellular to periplasm) | Cl- [extracellular] → Cl- [cytosol] | several | - | - | -
TRANS-RXN0-240.cp | BIOT [extracellular] → BIOT [cytosol] | several | - | - | -
Folate Transport (Plasma Membrane) | Folate [extracellular] → Folate [cytosol] | several | - | - | -
L-tyrosine transport via diffusion (extracellular to periplasm) | L-Tyrosine [extracellular] → L-Tyrosine [cytosol] | several | - | - | -
Pantothenate transport via diffusion (extracellular to periplasm) | PAN [extracellular] → PAN [cytosol] | several | - | - | -
magnesium transport in/out via permease (no H+) | Mg [extracellular] → Mg [cytosol] | several | 1.A.35.-.- | - | -
L-histidine transport via diffusion (extracellular to periplasm) | L-Histidine [extracellular] → L-Histidine [cytosol] | several | - | - | -
Trans-Rxnbwi-115362.Ce.Maizeexp.Val_Val | L-Valine [extracellular] → L-Valine [cytosol] | several | - | - | -
tryptophan uptake | L-Tryptophan [extracellular] → L-Tryptophan [cytosol] | several | - | - | -
L-lysine transport via diffusion (extracellular to periplasm) | L-Lysine [extracellular] → L-Lysine [cytosol] | several | - | - | -
Hypoxanthine transport via diffusion (extracellular to periplasm) | HYXN [extracellular] → HYXN [cytosol] | several | - | - | -
L-proline transport via diffusion (extracellular to periplasm) | L-Proline [extracellular] → L-Proline [cytosol] | several | - | - | -
Nicotinamide Transport | Nicotinamide [extracellular] → Nicotinamide [cytosol] | several | - | - | -
calcium (Ca+2) transport via diffusion (extracellular to periplasm) | Ca2+ [extracellular] → Ca2+ [cytosol] | several | - | - | -
cytosine transport via diffusion (extracellular to periplasm) | Cytosine [extracellular] → Cytosine [cytosol] | several | - | - | -
L-cysteine transport via diffusion (extracellular to periplasm) | L-Cysteine [extracellular] → L-Cysteine [cytosol] | several | - | - | -
L-threonine transport via diffusion (extracellular to periplasm) | L-Threonine [extracellular] → L-Threonine [cytosol] | several | - | - | -
Riboflavin permease | Riboflavin [extracellular] → Riboflavin [cytosol] | several | - | - | -
phosphate transport via diffusion (extracellular to periplasm) | Phosphate [extracellular] → Phosphate [cytosol] | several | - | - | -
glucose transport via diffusion (extracellular to periplasm) | D-Glucose [extracellular] → D-Glucose [cytosol] | several | - | - | -
Trans-Rxnbwi-115362.Ce.Maizeexp.Asn_Asn | L-Asparagine [extracellular] → L-Asparagine [cytosol] | several | - | - | -
L-serine via sodium symport (periplasm) | L-Serine [extracellular] + Na+ [extracellular] → L-Serine [cytosol] + Na+ [cytosol] | several | - | - | -
aspartate-glutamate peroxisomal shuttle | L-Glutamate [extracellular] + L-Aspartate [extracellular] → L-Glutamate [cytosol] + L-Aspartate [cytosol] | several | - | - | -
Trans-Rxnbwi-115362.Ce.Maizeexp.Gly_Gly | Glycine [extracellular] → Glycine [cytosol] | several | - | - | -
L-phenylalanine transport via diffusion (extracellular to periplasm) | L-Phenylalanine [extracellular] → L-Phenylalanine [cytosol] | several | - | - | -
Na+ Glutamine symporter | L-Glutamine [extracellular] + Na+ [extracellular] → L-Glutamine [cytosol] + Na+ [cytosol] | several | - | - | -
Alanine-Sodium Symporter | L-Alanine [extracellular] + Na+ [extracellular] → L-Alanine [cytosol] + Na+ [cytosol] | several | - | - | -